Nitrogen metabolism in an organism or community that the file does not name
Subsystem of Model Exported from COBRA Toolbox (emilpaulitz/PCM), a genome-scale metabolic model of an organism or community that the file does not name. It holds 16 reactions and 8 genes.

1. L-glutamate:ferredoxin oxidoreductase (transaminating), EC 1.4.7.1
   alpha-Ketoglutarate, 2-Oxoglutarate + Glutamine + 2 H+, proton + 2 Reduced ferredoxin + 0.300446 prot_G00468 → 2 Glutamate + 2 Oxidized ferredoxin  (chloroplast)
   Genes: ATZin9_2G41300

2. L-glutamate:NAD+ oxidoreductase (deaminating), EC 1.4.1.14, 1.4.1.2, 1.4.1.3
   H2O, water + Glutamate + NAD+ + 0.414779 prot_Q9LV03 → NADH + alpha-Ketoglutarate, 2-Oxoglutarate + H+, proton + Ammonia  (chloroplast)
   Genes: At5g53460
   Note: Imported from aragem model, gpr from Uniprot

3. L-glutamate:ferredoxin oxidoreductase (transaminating), EC 1.4.7.1
   alpha-Ketoglutarate, 2-Oxoglutarate + Glutamine + 2 H+, proton + 2 Reduced ferredoxin + 0.298929 prot_G01529 → 2 Glutamate + 2 Oxidized ferredoxin  (chloroplast)
   Genes: ATZin9_5G13010

4. L-glutamate:NADP+ oxidoreductase (deaminating), EC 1.4.1.13, 1.4.1.3, 1.4.1.4
   H2O, water + NADP+ + Glutamate + 0.447453 prot_standard → NADPH + alpha-Ketoglutarate, 2-Oxoglutarate + H+, proton + Ammonia  (chloroplast)
   Note: Imported from aragem model, gpr from Uniprot

5. L-glutamate:ferredoxin oxidoreductase (transaminating), EC 1.4.7.1
   alpha-Ketoglutarate, 2-Oxoglutarate + Glutamine + 2 H+, proton + 2 Reduced ferredoxin + 0.409501 prot_G01395 → 2 Glutamate + 2 Oxidized ferredoxin  (chloroplast)
   Genes: ATZin9_5G51920

6. L-glutamate:NAD+ oxidoreductase (transaminating), EC 1.4.1.14
   NADH + alpha-Ketoglutarate, 2-Oxoglutarate + Glutamine + H+, proton + 0.801452 prot_G01395 → 2 Glutamate + NAD+  (chloroplast)
   Genes: ATZin9_5G51920

7. L-glutamate:NADP+ oxidoreductase (transaminating), EC 1.4.1.13
   NADPH + alpha-Ketoglutarate, 2-Oxoglutarate + Glutamine + H+, proton + 1.33894 prot_G01395 → NADP+ + 2 Glutamate  (chloroplast)
   Genes: ATZin9_5G51920

8. L-glutamate:NAD+ oxidoreductase (deaminating) (reversible), EC 1.4.1.14, 1.4.1.2, 1.4.1.3
   NADH + alpha-Ketoglutarate, 2-Oxoglutarate + H+, proton + Ammonia + 0.168154 prot_Q9LV03 → H2O, water + Glutamate + NAD+  (chloroplast)
   Genes: At5g53460
   Note: Imported from aragem model, gpr from Uniprot

9. carbon-dioxide:ammonia ligase (ADP-forming,carbamate-phosphorylating), EC 6.3.4.16
   H2O, water + 2 Adenosine 5-triphosphate + CO2, carbon dioxide + Ammonia + 6.30003 prot_Q42601 → 2 Adenosine 5-diphosphate + Orthophosphate + 3 H+, proton + Carbamoyl phosphate  (chloroplast)
   Genes: At1g29900
   Note: Imported from aragem model, gpr from Uniprot

10. ATP:carbamate phosphotransferase (reversible), EC 6.3.5.5
   Adenosine 5-diphosphate + H+, proton + Carbamoyl phosphate + 3.20635 prot_G00336 → Adenosine 5-triphosphate + Carbamate  (chloroplast)
   Genes: ATZin9_1G36540

11. ATP:carbamate phosphotransferase, EC 6.3.5.5
   Adenosine 5-triphosphate + Carbamate + 3.20635 prot_G00336 → Adenosine 5-diphosphate + H+, proton + Carbamoyl phosphate  (chloroplast)
   Genes: ATZin9_1G36540

12. ATP:carbamate phosphotransferase (reversible), EC 6.3.5.5
   Adenosine 5-diphosphate + H+, proton + Carbamoyl phosphate + 1.25659 prot_G00877 → Adenosine 5-triphosphate + Carbamate  (chloroplast)
   Genes: ATZin9_3G36680

13. ATP:carbamate phosphotransferase, EC 6.3.5.5
   Adenosine 5-triphosphate + Carbamate + 1.25659 prot_G00877 → Adenosine 5-diphosphate + H+, proton + Carbamoyl phosphate  (chloroplast)
   Genes: ATZin9_3G36680

14. L-glutamate:NADP+ oxidoreductase (deaminating) (reversible), EC 1.4.1.13, 1.4.1.3, 1.4.1.4
   NADPH + alpha-Ketoglutarate, 2-Oxoglutarate + H+, proton + Ammonia + 0.447453 prot_standard → H2O, water + NADP+ + Glutamate  (chloroplast)
   Note: Imported from aragem model, gpr from Uniprot

15. carbonate hydro-lyase (carbon-dioxide-forming) (reversible), EC 4.2.1.1
   H2O, water + CO2, carbon dioxide + 2.70616 prot_G00662 → H+, proton + Bicarbonate  (chloroplast)
   Genes: ATZin9_3G10600

16. carbonate hydro-lyase (carbon-dioxide-forming), EC 4.2.1.1
   H+, proton + Bicarbonate + 27.0616 prot_G00662 → H2O, water + CO2, carbon dioxide  (chloroplast)
   Genes: ATZin9_3G10600

Genes: ATZin9_2G41300, ATZin9_5G13010, ATZin9_5G51920, At1g29900, At5g53460, ATZin9_1G36540, ATZin9_3G36680, ATZin9_3G10600